Nicotinate and nicotinamide metabolism - Listeria monocytogenes J1816 (serotype 4b)
KEGG pathway lmoj00760
Organism: Listeria monocytogenes J1816 (serotype 4b) (Prokaryotes > Bacteria > Bacilli > Listeria)
The steps and any description are KEGG's general ones. This genome's genes are matched to them by orthology.
Class: Metabolism > Metabolism of cofactors and vitamins

NAD biosynthesis, aspartate => quinolinate => NAD (module M00115, complete in this genome):
Step 1: L-Aspartate => Iminoaspartate. L-Aspartate + Oxygen <=> Iminoaspartate + Hydrogen peroxide (R00481, EC 1.4.3.16). Catalysed by L-aspartate oxidase: LM220_15685.
Step 2: Iminoaspartate => Quinolinate. Quinolinate + 2 H2O + Orthophosphate <=> Iminoaspartate + Glycerone phosphate (R04292, EC 2.5.1.72). Catalysed by quinolinate synthase: LM220_20365.
Step 3: Quinolinate => Nicotinate D-ribonucleotide. Nicotinate D-ribonucleotide + Diphosphate + CO2 <=> Quinolinate + 5-Phospho-alpha-D-ribose 1-diphosphate (R03348, EC 2.4.2.19). Catalysed by nicotinate-nucleotide pyrophosphorylase (carboxylating): LM220_20360.
Step 4: Nicotinate D-ribonucleotide <=> Deamino-NAD+. ATP + Nicotinate D-ribonucleotide <=> Diphosphate + Deamino-NAD+ (R03005, EC 2.7.7.18). Catalysed by nicotinate-nucleotide adenylyltransferase: LM220_19635.
Step 5: Deamino-NAD+ => NAD+. ATP + Deamino-NAD+ + Ammonia <=> AMP + Diphosphate + NAD+ (R00189, EC 6.3.1.5). Catalysed by NAD+ synthase: nadE (LM220_05582).

Further reactions:
  Succinate semialdehyde => Succinate. Succinate semialdehyde + NAD+ + H2O <=> Succinate + NADH + H+ (R00713, EC 1.2.1.16). Catalysed by succinate-semialdehyde dehydrogenase / glutarate-semialdehyde dehydrogenase: gabD (LM220_04016).
  Succinate semialdehyde => Succinate. Succinate semialdehyde + NADP+ + H2O <=> Succinate + NADPH + H+ (R00714, EC 1.2.1.16, 1.2.1.79). Catalysed by succinate-semialdehyde dehydrogenase / glutarate-semialdehyde dehydrogenase: gabD.
  Nicotinate D-ribonucleotide <=> Nicotinate. Nicotinate D-ribonucleotide + Diphosphate + ADP + Orthophosphate <=> Nicotinate + 5-Phospho-alpha-D-ribose 1-diphosphate + ATP + H2O + H+ (R01724, EC 6.3.4.21). Catalysed by nicotinate phosphoribosyltransferase: LM220_05577.
  Nicotinate D-ribonucleoside <=> Nicotinate. Nicotinate D-ribonucleoside + Orthophosphate <=> Nicotinate + alpha-D-Ribose 1-phosphate + H+ (R02295, EC 2.4.2.1). Catalysed by purine-nucleoside phosphorylase: LM220_14973; purine-nucleoside phosphorylase: LM220_20140.
  Nicotinamide => Nicotinate. Nicotinamide + H2O <=> Nicotinate + Ammonia (R01268, EC 3.5.1.19). Catalysed by nicotinamidase/pyrazinamidase: LM220_07952.
  Nicotinamide D-ribonucleotide <=> NAD+. ATP + Nicotinamide D-ribonucleotide <=> Diphosphate + NAD+ (R00137, EC 2.7.7.18). Catalysed by nicotinate-nucleotide adenylyltransferase: LM220_19635.
  NAD+ => NADP+. ATP + NAD+ <=> ADP + NADP+ (R00104, EC 2.7.1.23). Catalysed by NAD+ kinase: ppnK (LM220_04341), ppnK (LM220_19765).
  NAD+ => Nicotinamide. NAD+ + Histone N6-acetyl-L-lysine + H2O <=> Nicotinamide + Histone-L-lysine + O-Acetyl-ADP-ribose + H+ (R10633, EC 2.3.1.286). Catalysed by NAD-dependent protein deacetylase/lipoamidase: LM220_11117.
  NAD+ => Nicotinamide. NAD+ + Protein N6-acetyl-L-lysine + H2O <=> Nicotinamide + Protein lysine + O-Acetyl-ADP-ribose + H+ (R10634, EC 2.3.1.286). Catalysed by NAD-dependent protein deacetylase/lipoamidase: LM220_11117.
  Nicotinamide-beta-riboside <=> Nicotinamide. Nicotinamide-beta-riboside + Orthophosphate <=> Nicotinamide + alpha-D-Ribose 1-phosphate (R02294, EC 2.4.2.1). Catalysed by purine-nucleoside phosphorylase: LM220_14973; purine-nucleoside phosphorylase: LM220_20140.

Modules complete in this genome:
  NAD biosynthesis, aspartate => quinolinate => NAD (M00115)
